Oxidative phosphorylation - Rhizobium sp. Y9
KEGG pathway rhiy00190
Organism: Rhizobium sp. Y9 (Prokaryotes > Bacteria > Alphaproteobacteria > Rhizobium)
Derived from the reference map by orthology, which does not show that the pathway is active here.
Only part of this genome's gene assignments is listed here.
Class: Metabolism > Energy metabolism

Reactions
* Succinate + Quinone => Fumarate + Hydroquinone. Quinone + Succinate <=> Hydroquinone + Fumarate (R02164, EC 1.3.5.1). Catalysed by succinate dehydrogenase flavoprotein subunit: BLX90_10695; succinate dehydrogenase iron-sulfur subunit: BLX90_10690; succinate dehydrogenase membrane anchor subunit: BLX90_10700.
* Ubiquinone + NADH + H+ => Ubiquinol + NAD+. Ubiquinone + NADH + H+ + 4 H+ <=> Ubiquinol + NAD+ + 4 H+ (R11945, EC 7.1.1.2). Catalysed by NADH-quinone oxidoreductase subunit A: BLX90_04520; NADH-quinone oxidoreductase subunit B: BLX90_04525; NADH-quinone oxidoreductase subunit C: BLX90_04530; NADH-quinone oxidoreductase subunit D: BLX90_04540; NADH-quinone oxidoreductase subunit E: BLX90_04550; NADH-quinone oxidoreductase subunit F: BLX90_04555; NADH-quinone oxidoreductase subunit G: BLX90_04560; NADH-quinone oxidoreductase subunit H: BLX90_04565; NADH-quinone oxidoreductase subunit I: BLX90_04570; NADH-quinone oxidoreductase subunit J: BLX90_04575; NADH-quinone oxidoreductase subunit K: BLX90_04580; NADH-quinone oxidoreductase subunit L: BLX90_04585; NADH-quinone oxidoreductase subunit M: BLX90_04590; NADH-quinone oxidoreductase subunit N: BLX90_04595.

Other genes on the map
* BLX90_05640: cytochrome-c oxidase, cbb3-type subunit I [K00404; EC 7.1.1.9]
* BLX90_08725: ubiquinol-cytochrome c reductase iron-sulfur subunit [K00411; EC 7.1.1.8]
* BLX90_19155: cyd operon protein YbgT [K00424; EC 7.1.1.7]
* BLX90_19145: cytochrome d terminal oxidase subunit 1 [K00425; EC 7.1.1.7]
* BLX90_19150: cytochrome d ubiquinol oxidase subunit II [K00426; EC 7.1.1.7]
* BLX90_03975: RNA degradosome polyphosphate kinase [K00937; EC 2.7.4.1]
* BLX90_10785: inorganic pyrophosphatase [K01507; EC 3.6.1.1]
* BLX90_01875: F0F1 ATP synthase subunit B' [K02109]
* BLX90_10600: F0F1 ATP synthase subunit alpha [K02111; EC 7.1.2.2, 7.2.2.1]
* BLX90_10590: F0F1 ATP synthase subunit beta [K02112; EC 7.1.2.2, 7.2.2.1]
* BLX90_10595: F0F1 ATP synthase subunit gamma [K02115]
* BLX90_02125: protoheme IX farnesyltransferase [K02257; EC 2.5.1.141]
* BLX90_04410: heme A synthase [K02259; EC 1.17.99.9]
* BLX90_02120: cytochrome c oxidase subunit I [K02274; EC 7.1.1.9]
* BLX90_22125: cytochrome c oxidase subunit I [K02274; EC 7.1.1.9]
* BLX90_02115: cytochrome c oxidase subunit II [K02275; EC 7.1.1.9]
* BLX90_17310: cytochrome c oxidase subunit II [K02275; EC 7.1.1.9]
* BLX90_22120: cytochrome c oxidase subunit II [K02275; EC 7.1.1.9]
* BLX90_02135: cytochrome c oxidase subunit 3 [K02276; EC 7.1.1.9]
* BLX90_12310: ubiquinol oxidase subunit II [K02297; EC 7.1.1.3]
* BLX90_12305: cytochrome o ubiquinol oxidase subunit I [K02298; EC 7.1.1.3]
* BLX90_07750: FAD-dependent oxidoreductase [K03885; EC 1.6.5.9]
* BLX90_18845: cytochrome C [K08738]
* BLX90_17305: cytochrome c oxidase subunit I [K15408; EC 7.1.1.9]
* BLX90_00465: polyphosphate kinase 2 [K22468; EC 2.7.4.34]

Modules complete in this genome
* Cytochrome c oxidase, cbb3-type (M00156)
* Cytochrome bd ubiquinol oxidase (M00153)
* NADH:quinone oxidoreductase, prokaryotes (M00144)
* Succinate dehydrogenase, prokaryotes (M00149)
* Cytochrome bc1 complex respiratory unit (M00151)
* Cytochrome c oxidase, prokaryotes (M00155)
* F-type ATPase, prokaryotes and chloroplasts (M00157)
